Pathway: Carbon metabolism - Leptosomus discolor (cuckoo roller)
KEGG pathway ldi01200
Organism: Leptosomus discolor (cuckoo roller) (Eukaryotes > Animals > Birds > other Telluraves)
Genes are placed on KEGG's reference pathway by orthology. The organism may not use every step.
Class: Pathway map

Carbon metabolism is the most basic aspect of life. This map presents an overall view of central carbon metabolism, where the number of carbons is shown for each compound denoted by a circle, excluding a cofactor (CoA, CoM, THF, or THMPT) that is replaced by an asterisk. The map contains carbon utilization pathways of glycolysis (map00010), pentose phosphate pathway (map00030), and citrate cycle (map00020), and six known carbon fixation pathways (map00710 and map00720) as well as some pathways of methane metabolism (map00680). The six carbon fixation pathways are: (1) reductive pentose phosphate cycle (Calvin cycle) in plants and cyanobacteria that perform oxygenic photosynthesis, (2) reductive citrate cycle in photosynthetic green sulfur bacteria and some chemolithoautotrophs, (3) 3-hydroxypropionate bi-cycle in photosynthetic green nonsulfur bacteria, two variants of 4-hydroxybutyrate pathways in Crenarchaeota called (4) hydroxypropionate-hydroxybutyrate cycle and (5) dicarboxylate-hydroxybutyrate cycle, and (6) reductive acetyl-CoA pathway in methanogenic bacteria.

Glycolysis (Embden-Meyerhof pathway), glucose => pyruvate (module M00001, complete in this genome):
1. alpha-D-Glucose => alpha-D-Glucose 6-phosphate. ATP + alpha-D-Glucose <=> ADP + alpha-D-Glucose 6-phosphate (R01786, EC 2.7.1.1). Catalysed by hexokinase: HK1 (104341308), HKDC1 (104343957), HK2 (104343979), HK3 (104348088). Alternatively: alpha-D-Glucose + ADP <=> alpha-D-Glucose 6-phosphate + AMP (R09085, EC 2.7.1.147). Catalysed by ADP-dependent glucokinase: ADPGK (104352643).
2. alpha-D-Glucose 6-phosphate <=> D-Fructose 6-phosphate (R13199, EC 5.3.1.9). Catalysed by glucose-6-phosphate isomerase: GPI (104340354).
3. D-Fructose 6-phosphate => D-Fructose 1,6-bisphosphate. ATP + D-Fructose 6-phosphate <=> ADP + D-Fructose 1,6-bisphosphate (R00756, EC 2.7.1.11). Catalysed by 6-phosphofructokinase 1: PFKL (104345750), PFKP (104346550).
4. D-Fructose 1,6-bisphosphate <=> Glycerone phosphate + D-Glyceraldehyde 3-phosphate (R01068, EC 4.1.2.13). Catalysed by fructose-bisphosphate aldolase, class I: ALDOB (104346695), ALDOC (104348219).
5. Glycerone phosphate <=> D-Glyceraldehyde 3-phosphate. D-Glyceraldehyde 3-phosphate <=> Glycerone phosphate (R01015, EC 5.3.1.1). Catalysed by triosephosphate isomerase (TIM): TPI1 (104341380).
6. D-Glyceraldehyde 3-phosphate <=> 3-Phospho-D-glyceroyl phosphate. D-Glyceraldehyde 3-phosphate + Orthophosphate + NAD+ <=> 3-Phospho-D-glyceroyl phosphate + NADH + H+ (R01061, EC 1.2.1.12). Catalysed by glyceraldehyde 3-phosphate dehydrogenase (phosphorylating): GAPDH (104345675).
7. 3-Phospho-D-glyceroyl phosphate <=> 3-Phospho-D-glycerate. ATP + 3-Phospho-D-glycerate <=> ADP + 3-Phospho-D-glyceroyl phosphate (R01512, EC 2.7.2.3). Catalysed by phosphoglycerate kinase: PGK1 (104348849).
8. 3-Phospho-D-glycerate <=> 2-Phospho-D-glycerate. 2-Phospho-D-glycerate <=> 3-Phospho-D-glycerate (R01518, EC 5.4.2.11). Catalysed by 2,3-bisphosphoglycerate-dependent phosphoglycerate mutase: PGAM1 (104347839).
9. 2-Phospho-D-glycerate <=> Phosphoenolpyruvate. 2-Phospho-D-glycerate <=> Phosphoenolpyruvate + H2O (R00658, EC 4.2.1.11). Catalysed by enolase 1/2/3: ENO1 (104343351), ENO2 (104353948); enolase 4: ENO4 (104348602).
10. Phosphoenolpyruvate => Pyruvate. ATP + Pyruvate <=> ADP + Phosphoenolpyruvate (R00200, EC 2.7.1.40). Catalysed by pyruvate kinase: PKM (104351421).

Pentose phosphate pathway (Pentose phosphate cycle) (module M00004, complete in this genome):
1. beta-D-Glucose 6-phosphate => D-Glucono-1,5-lactone 6-phosphate. beta-D-Glucose 6-phosphate + NADP+ <=> D-Glucono-1,5-lactone 6-phosphate + NADPH + H+ (R02736, EC 1.1.1.363, 1.1.1.49). Catalysed by hexose-6-phosphate dehydrogenase: H6PD (104350193).
2. D-Glucono-1,5-lactone 6-phosphate => 6-Phospho-D-gluconate. D-Glucono-1,5-lactone 6-phosphate + H2O <=> 6-Phospho-D-gluconate (R02035, EC 3.1.1.31). Catalysed by hexose-6-phosphate dehydrogenase: H6PD.
3. 6-Phospho-D-gluconate => D-Ribulose 5-phosphate. 6-Phospho-D-gluconate + NADP+ <=> D-Ribulose 5-phosphate + CO2 + NADPH + H+ (R01528, EC 1.1.1.44). Catalysed by 6-phosphogluconate dehydrogenase: PGD (104347971). Alternatively: 6-Phospho-D-gluconate + NAD+ <=> D-Ribulose 5-phosphate + CO2 + NADH + H+ (R10221, EC 1.1.1.343). Catalysed by 6-phosphogluconate dehydrogenase: PGD.
4. D-Ribulose 5-phosphate <=> D-Xylulose 5-phosphate (R01529, EC 5.1.3.1). Catalysed by ribulose-phosphate 3-epimerase: RPE (104346451).
5. From the product of step 3: D-Ribulose 5-phosphate <=> D-Ribose 5-phosphate. D-Ribose 5-phosphate <=> D-Ribulose 5-phosphate (R01056, EC 5.3.1.6). Catalysed by ribose 5-phosphate isomerase A: RPIA (104351618).
6. D-Ribose 5-phosphate + D-Xylulose 5-phosphate <=> Sedoheptulose 7-phosphate + D-Glyceraldehyde 3-phosphate. Sedoheptulose 7-phosphate + D-Glyceraldehyde 3-phosphate <=> D-Ribose 5-phosphate + D-Xylulose 5-phosphate (R01641, EC 2.2.1.1). Catalysed by transketolase: TKT (104349420).
7. Sedoheptulose 7-phosphate + D-Glyceraldehyde 3-phosphate <=> D-Erythrose 4-phosphate + D-Fructose 6-phosphate (R08575, EC 2.2.1.2). Catalysed by transaldolase: TALDO1 (104345652).
8. D-Erythrose 4-phosphate + D-Xylulose 5-phosphate <=> D-Fructose 6-phosphate + D-Glyceraldehyde 3-phosphate. D-Fructose 6-phosphate + D-Glyceraldehyde 3-phosphate <=> D-Erythrose 4-phosphate + D-Xylulose 5-phosphate (R01067, EC 2.2.1.1). Catalysed by transketolase: TKT.
9. D-Fructose 6-phosphate <=> alpha-D-Glucose 6-phosphate. Reaction R13199 (GPI), as in step 2 of module M00001.
10. alpha-D-Glucose 6-phosphate <=> beta-D-Glucose 6-phosphate (R02739, EC 5.3.1.9). Catalysed by glucose-6-phosphate isomerase: GPI.

Citrate cycle, second carbon oxidation, 2-oxoglutarate => oxaloacetate (module M00011, complete in this genome):
1. 2-Oxoglutarate + Enzyme N6-(lipoyl)lysine => [Dihydrolipoyllysine-residue succinyltransferase] S-succinyldihydrolipoyllysine. 2-Oxoglutarate + Thiamin diphosphate <=> 3-Carboxy-1-hydroxypropyl-ThPP + CO2 (R00621, EC 1.2.4.2). Catalysed by 2-oxoglutarate dehydrogenase E1 component: OGDH (104340009), OGDHL (104354826). Then: 3-Carboxy-1-hydroxypropyl-ThPP + Enzyme N6-(lipoyl)lysine <=> [Dihydrolipoyllysine-residue succinyltransferase] S-succinyldihydrolipoyllysine + Thiamin diphosphate (R03316, EC 1.2.4.2). Catalysed by 2-oxoglutarate dehydrogenase E1 component: OGDH, OGDHL. Alternatively: 2-Oxoglutarate + Enzyme N6-(lipoyl)lysine <=> [Dihydrolipoyllysine-residue succinyltransferase] S-succinyldihydrolipoyllysine + CO2 (R01700, EC 1.2.4.2). Catalysed by 2-oxoglutarate dehydrogenase E1 component: OGDH, OGDHL.
2. [Dihydrolipoyllysine-residue succinyltransferase] S-succinyldihydrolipoyllysine => Succinyl-CoA + Enzyme N6-(dihydrolipoyl)lysine. Succinyl-CoA + Enzyme N6-(dihydrolipoyl)lysine <=> CoA + [Dihydrolipoyllysine-residue succinyltransferase] S-succinyldihydrolipoyllysine (R02570, EC 2.3.1.61). Catalysed by 2-oxoglutarate dehydrogenase E2 component (dihydrolipoamide succinyltransferase): DLST (104340498).
3. Enzyme N6-(dihydrolipoyl)lysine => Enzyme N6-(lipoyl)lysine. Enzyme N6-(dihydrolipoyl)lysine + NAD+ <=> Enzyme N6-(lipoyl)lysine + NADH + H+ (R07618, EC 1.8.1.4). Catalysed by dihydrolipoyl dehydrogenase: DLD (104350220).
4. Succinyl-CoA <=> Succinate. GTP + Succinate + CoA <=> GDP + Orthophosphate + Succinyl-CoA (R00432, EC 6.2.1.4). Catalysed by succinyl-CoA synthetase alpha subunit: SUCLG1 (104353189); succinyl-CoA synthetase beta subunit: SUCLG2 (104346670), SUCLA2 (104346890). Alternatively: ITP + Succinate + CoA <=> IDP + Orthophosphate + Succinyl-CoA (R00727, EC 6.2.1.4). Catalysed by succinyl-CoA synthetase alpha subunit: SUCLG1; succinyl-CoA synthetase beta subunit: SUCLG2, SUCLA2.
5. Succinate <=> Fumarate. Quinone + Succinate <=> Hydroquinone + Fumarate (R02164, EC 1.3.5.1). Catalysed by succinate dehydrogenase (ubiquinone) flavoprotein subunit: SDHA (104340413); succinate dehydrogenase (ubiquinone) iron-sulfur subunit: SDHB (104351107); succinate dehydrogenase (ubiquinone) cytochrome b560 subunit: SDHC (104345463); succinate dehydrogenase (ubiquinone) membrane anchor subunit: SDHD (104352780).
6. Fumarate <=> (S)-Malate. (S)-Malate <=> Fumarate + H2O (R01082, EC 4.2.1.2). Catalysed by fumarate hydratase, class II: FH (104352596).
7. (S)-Malate <=> Oxaloacetate. (S)-Malate + NAD+ <=> Oxaloacetate + NADH + H+ (R00342, EC 1.1.1.37). Catalysed by malate dehydrogenase: MDH1 (104346546); malate dehydrogenase: MDH2 (104351284).

Glycine cleavage system (module M00621, complete in this genome):
1. Glycine + Lipoylprotein <=> [Protein]-S8-aminomethyldihydrolipoyllysine + CO2 (R03425, EC 1.4.4.2). Catalysed by glycine cleavage system P protein (glycine dehydrogenase): GLDC (104351512).
2. [Protein]-S8-aminomethyldihydrolipoyllysine + Tetrahydrofolate <=> Dihydrolipoylprotein + 5,10-Methylenetetrahydrofolate + Ammonia (R04125, EC 2.1.2.10). Catalysed by glycine cleavage system T protein (aminomethyltransferase): AMT (104346836).
3. Dihydrolipoylprotein => Lipoylprotein. Dihydrolipoylprotein + NAD+ <=> Lipoylprotein + NADH + H+ (R03815, EC 1.8.1.4). Catalysed by dihydrolipoyl dehydrogenase: DLD.
4. From the substrate of step 2: Glycine + Tetrahydrofolate => Ammonia + 5,10-Methylenetetrahydrofolate. Glycine + Tetrahydrofolate + NAD+ <=> 5,10-Methylenetetrahydrofolate + Ammonia + CO2 + NADH + H+ (R01221, EC 1.4.1.27). Catalysed by glycine cleavage system P protein (glycine dehydrogenase): GLDC; dihydrolipoyl dehydrogenase: DLD; glycine cleavage system T protein (aminomethyltransferase): AMT; glycine cleavage system H protein: GCSH (104352562).

Serine biosynthesis, glycerate-3P => serine (module M00020, complete in this genome):
1. 3-Phospho-D-glycerate => 3-Phosphonooxypyruvate. 3-Phospho-D-glycerate + NAD+ <=> 3-Phosphonooxypyruvate + NADH + H+ (R01513, EC 1.1.1.95). Catalysed by D-3-phosphoglycerate dehydrogenase / 2-oxoglutarate reductase: PHGDH (104349924).
2. 3-Phosphonooxypyruvate => O-Phospho-L-serine. O-Phospho-L-serine + 2-Oxoglutarate <=> 3-Phosphonooxypyruvate + L-Glutamate (R04173, EC 2.6.1.52). Catalysed by phosphoserine aminotransferase: PSAT1 (104342593).
3. O-Phospho-L-serine => L-Serine. O-Phospho-L-serine + H2O <=> L-Serine + Orthophosphate (R00582, EC 3.1.3.3). Catalysed by phosphoserine phosphatase: PSPH (104351414).

Reductive pentose phosphate cycle (Calvin cycle) (module M00165, partly present):
1. CO2 + D-Ribulose 1,5-bisphosphate => 3-Phospho-D-glycerate. Reaction R00024. No gene is listed for this step.
2. 3-Phospho-D-glycerate <=> 3-Phospho-D-glyceroyl phosphate. Reaction R01512 (PGK1), as in step 7 of module M00001.
3. 3-Phospho-D-glyceroyl phosphate <=> D-Glyceraldehyde 3-phosphate. Reaction R01061 (GAPDH), as in step 6 of module M00001.
4. D-Glyceraldehyde 3-phosphate <=> Glycerone phosphate. Reaction R01015 (TPI1), as in step 5 of module M00001.
5. D-Glyceraldehyde 3-phosphate + Glycerone phosphate <=> D-Fructose 1,6-bisphosphate. Reaction R01068 (ALDOB, ALDOC), as in step 4 of module M00001.
6. D-Fructose 1,6-bisphosphate => D-Fructose 6-phosphate. D-Fructose 1,6-bisphosphate + H2O <=> D-Fructose 6-phosphate + Orthophosphate (R00762, EC 3.1.3.11). Catalysed by fructose-1,6-bisphosphatase I: FBP2 (104353911), FBP1 (104353928).
7. D-Fructose 6-phosphate + D-Glyceraldehyde 3-phosphate <=> D-Erythrose 4-phosphate + D-Xylulose 5-phosphate. Reaction R01067 (TKT), as in step 8 of module M00004.
8. D-Erythrose 4-phosphate + Glycerone phosphate => Sedoheptulose 1,7-bisphosphate. Sedoheptulose 1,7-bisphosphate <=> Glycerone phosphate + D-Erythrose 4-phosphate (R01829, EC 4.1.2.13). Catalysed by fructose-bisphosphate aldolase, class I: ALDOB, ALDOC.
9. From the product of step 7: D-Erythrose 4-phosphate + D-Fructose 6-phosphate <=> Sedoheptulose 7-phosphate + D-Glyceraldehyde 3-phosphate. Reaction R08575 (TALDO1), as in step 7 of module M00004.
10. From the product of step 8: Sedoheptulose 1,7-bisphosphate => Sedoheptulose 7-phosphate. Reaction R01845. No gene is listed for this step.
11. Sedoheptulose 7-phosphate + D-Glyceraldehyde 3-phosphate <=> D-Ribose 5-phosphate + D-Xylulose 5-phosphate. Reaction R01641 (TKT), as in step 6 of module M00004.
12. D-Ribose 5-phosphate <=> D-Ribulose 5-phosphate. Reaction R01056 (RPIA), as in step 5 of module M00004.
13. From the product of step 11: D-Xylulose 5-phosphate <=> D-Ribulose 5-phosphate. Reaction R01529 (RPE), as in step 4 of module M00004.
14. D-Ribulose 5-phosphate => D-Ribulose 1,5-bisphosphate. Reaction R01523. No gene is listed for this step.

Citrate cycle (TCA cycle, Krebs cycle) (module M00009, partly present):
1. Acetyl-CoA + Oxaloacetate <=> Citrate. Reaction R00351. No gene is listed for this step.
2. Citrate => Isocitrate. Citrate <=> cis-Aconitate + H2O (R01325, EC 4.2.1.3). Catalysed by aconitate hydratase: ACO1 (104344211), ACO2 (104348883). Then: Isocitrate <=> cis-Aconitate + H2O (R01900, EC 4.2.1.3). Catalysed by aconitate hydratase: ACO1, ACO2. Alternatively: Citrate <=> Isocitrate (R01324, EC 4.2.1.3). Catalysed by aconitate hydratase: ACO1, ACO2.
3. Isocitrate => 2-Oxoglutarate. Isocitrate + NADP+ <=> Oxalosuccinate + NADPH + H+ (R01899, EC 1.1.1.42). Catalysed by isocitrate dehydrogenase: IDH1 (104345801). Then: Oxalosuccinate <=> 2-Oxoglutarate + CO2 (R00268, EC 1.1.1.42). Catalysed by isocitrate dehydrogenase: IDH1. Alternatively: Isocitrate + NADP+ <=> 2-Oxoglutarate + CO2 + NADPH + H+ (R00267, EC 1.1.1.42). Catalysed by isocitrate dehydrogenase: IDH1. Alternatively: Isocitrate + NAD+ <=> 2-Oxoglutarate + CO2 + NADH + H+ (R00709, EC 1.1.1.41). Catalysed by isocitrate dehydrogenase (NAD+): IDH3A (104354653).
4. 2-Oxoglutarate + Enzyme N6-(lipoyl)lysine => [Dihydrolipoyllysine-residue succinyltransferase] S-succinyldihydrolipoyllysine. Reaction R00621 (OGDH, OGDHL), as in step 1 of module M00011. Then: Reaction R03316 (OGDH, OGDHL), as in step 1 of module M00011. Alternatively: Reaction R01700 (OGDH, OGDHL), as in step 1 of module M00011.
5. [Dihydrolipoyllysine-residue succinyltransferase] S-succinyldihydrolipoyllysine => Succinyl-CoA + Enzyme N6-(dihydrolipoyl)lysine. Reaction R02570 (DLST), as in step 2 of module M00011.
6. Enzyme N6-(dihydrolipoyl)lysine => Enzyme N6-(lipoyl)lysine. Reaction R07618 (DLD), as in step 3 of module M00011.
7. Succinyl-CoA <=> Succinate. Reaction R00432 (SUCLG1, SUCLG2, SUCLA2), as in step 4 of module M00011. Alternatively: Reaction R00727 (SUCLG1, SUCLG2, SUCLA2), as in step 4 of module M00011.
8. Succinate <=> Fumarate. Reaction R02164 (SDHA, SDHB, SDHC, SDHD), as in step 5 of module M00011.
9. Fumarate <=> (S)-Malate. Reaction R01082 (FH), as in step 6 of module M00011.
10. (S)-Malate <=> Oxaloacetate. Reaction R00342 (MDH1, MDH2), as in step 7 of module M00011.

Photorespiration (module M00532, partly present):
1. D-Ribulose 1,5-bisphosphate => 2-Phosphoglycolate + 3-Phospho-D-glycerate. Reaction R03140. No gene is listed for this step.
2. 2-Phosphoglycolate => Glycolate. Reaction R01334. No gene is listed for this step.
3. Glycolate + Oxygen <=> Glyoxylate + Hydrogen peroxide (R00475, EC 1.1.3.15). Catalysed by (S)-2-hydroxy-acid oxidase: HAO1 (104346274), HAO2 (104352563).
4. Hydrogen peroxide => Oxygen. 2 Hydrogen peroxide <=> Oxygen + 2 H2O (R00009, EC 1.11.1.6). Catalysed by catalase: CAT (104349393).
5. From the product of step 3: Glyoxylate + L-Glutamate => 2-Oxoglutarate + Glycine. Glycine + 2-Oxoglutarate <=> Glyoxylate + L-Glutamate (R00372, EC 2.6.1.44). Catalysed by alanine-glyoxylate transaminase / (R)-3-amino-2-methylpropionate-pyruvate transaminase: AGXT2 (104339983); alanine-glyoxylate transaminase / serine-glyoxylate transaminase / serine-pyruvate transaminase: AGXT (104351391).
* Alternative to step 5: Glyoxylate => Glycine. L-Alanine + Glyoxylate <=> Pyruvate + Glycine (R00369, EC 2.6.1.44). Catalysed by alanine-glyoxylate transaminase / (R)-3-amino-2-methylpropionate-pyruvate transaminase: AGXT2; alanine-glyoxylate transaminase / serine-glyoxylate transaminase / serine-pyruvate transaminase: AGXT.
6. Glycine => L-Serine. 5,10-Methylenetetrahydrofolate + Glycine + H2O <=> Tetrahydrofolate + L-Serine (R00945, EC 2.1.2.1). Catalysed by glycine hydroxymethyltransferase: SHMT2 (104340233), SHMT1 (104354233).
7. L-Serine + Glyoxylate <=> Hydroxypyruvate + Glycine (R00588, EC 2.6.1.45). Catalysed by alanine-glyoxylate transaminase / serine-glyoxylate transaminase / serine-pyruvate transaminase: AGXT.
8. Hydroxypyruvate => D-Glycerate. Reaction R01388 or R01392. No gene is listed for this step.
9. D-Glycerate => 3-Phospho-D-glycerate. Reaction R01514. No gene is listed for this step.
10. From the product of step 7: Glycine => Ammonia. Reaction R01221 (GLDC, DLD, AMT, GCSH), as in step 4 of module M00621.

Malonate semialdehyde pathway, propanoyl-CoA => acetyl-CoA (module M00013, partly present):
1. Propanoyl-CoA => Propenoyl-CoA. Electron-transferring flavoprotein + Propanoyl-CoA <=> Reduced electron-transferring flavoprotein + Propenoyl-CoA (R04432, EC 1.3.8.1). Catalysed by butyryl-CoA dehydrogenase: ACADS (104352348). Alternatively: Propanoyl-CoA + Oxygen <=> Propenoyl-CoA + Hydrogen peroxide (R12356, EC 1.3.3.6). Catalysed by acyl-CoA oxidase: ACOX3 (104346917), ACOX1 (104351499).
2. Propenoyl-CoA => 3-Hydroxypropionyl-CoA. Reaction R03045. No gene is listed for this step.
3. 3-Hydroxypropionyl-CoA => 3-Hydroxypropanoate. 3-Hydroxypropanoate + CoA <=> 3-Hydroxypropionyl-CoA + H2O (R03158, EC 3.1.2.4). Catalysed by 3-hydroxyisobutyryl-CoA hydrolase: 104346286, HIBCH (104347407).
4. 3-Hydroxypropanoate => 3-Oxopropanoate. Reaction R01608. No gene is listed for this step.
5. 3-Oxopropanoate => Acetyl-CoA. 3-Oxopropanoate + CoA + NAD+ <=> Acetyl-CoA + CO2 + NADH + H+ (R00705, EC 1.2.1.18, 1.2.1.27). Catalysed by malonate-semialdehyde dehydrogenase (acetylating) / methylmalonate-semialdehyde dehydrogenase: ALDH6A1 (104341625). Alternatively: 3-Oxopropanoate + CoA + NADP+ <=> Acetyl-CoA + CO2 + NADPH + H+ (R00706, EC 1.2.1.18). Catalysed by malonate-semialdehyde dehydrogenase (acetylating) / methylmalonate-semialdehyde dehydrogenase: ALDH6A1.

C4-dicarboxylic acid cycle, NAD - malic enzyme type (module M00171, partly present):
1. Phosphoenolpyruvate => Oxaloacetate. Reaction R00345. No gene is listed for this step.
2. Oxaloacetate <=> L-Aspartate. L-Aspartate + 2-Oxoglutarate <=> Oxaloacetate + L-Glutamate (R00355, EC 2.6.1.1). Catalysed by aspartate aminotransferase, cytoplasmic: GOT1 (104352044); aspartate aminotransferase, mitochondrial: GOT2 (104353536).
3. L-Aspartate <=> Oxaloacetate. Reaction R00355 (GOT1, GOT2), as in step 2 of module M00171.
4. Oxaloacetate <=> (S)-Malate. Reaction R00342 (MDH1, MDH2), as in step 7 of module M00011.
5. (S)-Malate <=> Pyruvate. (S)-Malate + NAD+ <=> Pyruvate + CO2 + NADH + H+ (R00214, EC 1.1.1.38). Catalysed by malate dehydrogenase (oxaloacetate-decarboxylating): ME2 (104344102).
6. Pyruvate <=> L-Alanine. L-Alanine + 2-Oxoglutarate <=> Pyruvate + L-Glutamate (R00258, EC 2.6.1.2). Catalysed by alanine transaminase: GPT2 (104355065).
7. L-Alanine <=> Pyruvate. Reaction R00258 (GPT2), as in step 6 of module M00171.
8. Pyruvate => Phosphoenolpyruvate. Reaction R00206. No gene is listed for this step.

Propanoyl-CoA metabolism, propanoyl-CoA => succinyl-CoA (module M00741, partly present):
1. Propanoyl-CoA => (S)-Methylmalonyl-CoA. ATP + Propanoyl-CoA + HCO3- <=> ADP + Orthophosphate + (S)-Methylmalonyl-CoA (R01859, EC 6.4.1.3). Catalysed by propionyl-CoA carboxylase beta subunit: PCCB (104348926).
2. (S)-Methylmalonyl-CoA => (R)-Methylmalonyl-CoA. (R)-Methylmalonyl-CoA <=> (S)-Methylmalonyl-CoA (R02765, EC 5.1.99.1). Catalysed by methylmalonyl-CoA/ethylmalonyl-CoA epimerase: MCEE (104341949).
3. (R)-Methylmalonyl-CoA <=> Succinyl-CoA (R00833, EC 5.4.99.2). Catalysed by methylmalonyl-CoA mutase: MUT (104343764).

Further reactions:
* Acetoacetyl-CoA <=> Acetyl-CoA. 2 Acetyl-CoA <=> CoA + Acetoacetyl-CoA (R00238, EC 2.3.1.9). Catalysed by acetyl-CoA C-acetyltransferase: ACAT2 (104340616), ACAT1 (104347250).
* (2S)-Ethylmalonyl-CoA <=> (2R)-Ethylmalonyl-CoA (R09979, EC 5.1.99.1). Catalysed by methylmalonyl-CoA/ethylmalonyl-CoA epimerase: MCEE.
* D-Glycerate => 2-Phospho-D-glycerate. D-Glycerate + ATP <=> 2-Phospho-D-glycerate + ADP (R08572, EC 2.7.1.165). Catalysed by glycerate 2-kinase: GLYCTK (104343403).
* Acetate => Acetyl-CoA. ATP + Acetate + CoA <=> AMP + Diphosphate + Acetyl-CoA (R00235, EC 6.2.1.1). Catalysed by acetyl-CoA synthetase: 104343762, ACSS1 (104348840), ACSS2 (104353777).
* (S)-Malate <=> Pyruvate + CO2. (S)-Malate + NADP+ <=> Pyruvate + CO2 + NADPH + H+ (R00216, EC 1.1.1.40). Catalysed by malate dehydrogenase (oxaloacetate-decarboxylating)(NADP+): ME3 (104347947).
* D-Ribose 5-phosphate <=> 5-Phospho-alpha-D-ribose 1-diphosphate. ATP + D-Ribose 5-phosphate <=> AMP + 5-Phospho-alpha-D-ribose 1-diphosphate (R01049, EC 2.7.6.1). Catalysed by ribose-phosphate pyrophosphokinase: PRPS2 (104341542).
* 2-Oxoglutarate <=> L-Glutamate. L-Glutamate + NADP+ + H2O <=> 2-Oxoglutarate + Ammonia + NADPH + H+ (R00248, EC 1.4.1.3). Catalysed by glutamate dehydrogenase (NAD(P)+): 104343464, GLUD1 (104346422).
* Pyruvate => Acetyl-CoA. Pyruvate + CoA + NAD+ <=> Acetyl-CoA + CO2 + NADH + H+ (R00209, EC 1.2.1.104). Catalysed by pyruvate dehydrogenase E1 component subunit alpha: PDHA1 (104345090); pyruvate dehydrogenase E1 component subunit beta: PDHB (104350557); dihydrolipoyl dehydrogenase: DLD; pyruvate dehydrogenase E2 component (dihydrolipoyllysine-residue acetyltransferase): DLAT (104340530).
* Butanoyl-CoA => Crotonoyl-CoA. Butanoyl-CoA + FAD <=> FADH2 + Crotonoyl-CoA (R01175, EC 1.3.3.6, 1.3.8.1). Catalysed by acyl-CoA oxidase: ACOX3, ACOX1; butyryl-CoA dehydrogenase: ACADS.
* 2-Oxoglutarate => Succinyl-CoA. 2-Oxoglutarate + CoA + NAD+ <=> Succinyl-CoA + CO2 + NADH + H+ (R08549, EC 1.2.1.105). Catalysed by 2-oxoglutarate dehydrogenase E1 component: OGDH, OGDHL; dihydrolipoyl dehydrogenase: DLD; 2-oxoglutarate dehydrogenase E2 component (dihydrolipoamide succinyltransferase): DLST.
* alpha-D-Glucose 6-phosphate <=> beta-D-Fructose 6-phosphate (R02740, EC 5.3.1.9). Catalysed by glucose-6-phosphate isomerase: GPI.
* L-Serine => Ammonia + Pyruvate. L-Serine <=> Pyruvate + Ammonia (R00220, EC 4.3.1.19). Catalysed by threonine dehydratase: 104348853.
* Ammonia => Carbamoyl phosphate. 2 ATP + Ammonia + CO2 + H2O <=> 2 ADP + Orthophosphate + Carbamoyl phosphate (R00149, EC 6.3.4.16). Catalysed by carbamoyl-phosphate synthase (ammonia): CPS1 (104350520).
* D-Gluconic acid => 6-Phospho-D-gluconate. ATP + D-Gluconic acid <=> ADP + 6-Phospho-D-gluconate (R01737, EC 2.7.1.12). Catalysed by gluconokinase: IDNK (104342781).
* Formaldehyde => Formate. S-Formylglutathione + H2O <=> Formate + Glutathione (R00527, EC 3.1.2.12). Catalysed by S-formylglutathione hydrolase: ESD (104343488).
* Formaldehyde => Formate. S-(Hydroxymethyl)glutathione + NAD+ <=> S-Formylglutathione + NADH + H+ (R06983, EC 1.1.1.284). Catalysed by S-(hydroxymethyl)glutathione dehydrogenase / alcohol dehydrogenase: ADH5 (104344974).
* D-Glucono-1,5-lactone => D-Gluconic acid. D-Glucono-1,5-lactone + H2O <=> D-Gluconic acid (R01519, EC 3.1.1.17). Catalysed by gluconolactonase: 104341326, 104341394.

Modules complete in this genome:
* Serine biosynthesis, glycerate-3P => serine (M00020)
* Citrate cycle, second carbon oxidation, 2-oxoglutarate => oxaloacetate (M00011)
* Glycolysis, core module involving three-carbon compounds (M00002)
* Pentose phosphate pathway (Pentose phosphate cycle) (M00004)
* PRPP biosynthesis, ribose-5P => PRPP (M00005)
* Pentose phosphate pathway, oxidative phase, glucose-6P => ribulose-5P (M00006)
* Glycolysis (Embden-Meyerhof pathway), glucose => pyruvate (M00001)
* Pentose phosphate pathway, non-oxidative phase, fructose-6P => ribose-5P (M00007)
* Glycine cleavage system (M00621)
* Pyruvate oxidation, pyruvate => acetyl-CoA (M00307)
